AGORA2 Enterococcus faecalis B1843, a genome-scale metabolic model of Enterococcus faecalis B1843: subsystems with one or two reactions

- 2-Hydroxymuconate ⇌ 4-Oxalocrotonate in the cytosol. 4-oxalocrotonate tautomerase (EC 5.3.2.6), encoded by S9M_RS17405.
- 2-Carboxy-2,5-dihydro-5-oxofuran-2-acetate + H+ → 5-Oxo-4,5-dihydrofuran-2-acetate + CO2 in the cytosol. 4-carboxymuconolactone decarboxylase (EC 4.1.1.44), encoded by S9M_RS18755.
Subsystem: Benzoate degradation

- H2O + O-Phospho-4-hydroxy-L-threonine → 4-Hydroxy-L-threonine + phosphate in the cytosol. 4-Hydroxy-L-threonine synthase (EC 4.2.3.1), encoded by S9M_RS15520.
- ATP + Pyridoxal → ADP + H+ + Pyridoxal 5-phosphate in the cytosol. Pyridoxal Kinase (EC 2.7.1.35), no gene assigned.
Subsystem: Vitamin B6 metabolism

- 4-nitrophenyl phosphate(2-) + H2O → H+ + phosphate + 4-Hydroxynitrobenzene, p-Nitrophenol in the cytosol. 4-Nitrophenyl phosphate phosphohydrolase (EC 3.1.3.1, 3.1.3.2, 3.1.3.41), encoded by S9M_RS19005.
Subsystem: Aminobenzoate degradation

- L-ascorbate-6-phosphate + H2O → 3-keto-L-gulonate-6-phosphate + H+ in the cytosol. L-ascorbate 6-phosphate lactonase (EC 3.1.1.-), encoded by S9M_RS09565.
Subsystem: Ascorbate and aldarate metabolism

- L-aspartate + H+ → beta-alanine + CO2 in the cytosol. Aspartate 1-Decarboxylase (EC 4.1.1.11, 4.1.1.15), encoded by 1157352.3.1789.peg.
Subsystem: Beta-alanine metabolism

- Holocarboxylase (biotin covalent bound to Lys residue of apoC) + ATP + Bicarbonate → ADP + Carboxybiotin-carboxyl-carrier protein + H+ + phosphate in the cytosol. biotin-carboxyl-carrier-protein:carbon-dioxide ligase (ADP-forming), encoded by S9M_RS17500 and unknown gene and S9M_RS20235 and S9M_RS17490.
Subsystem: Biotin metabolism

- dTTP + D-Glucose 1-phosphate + H+ → dTDP-glucose(2-) + Diphosphate in the cytosol. Glucose-1-Phosphate Thymidylyltransferase (EC 2.7.7.24), encoded by S9M_RS14690.
- dTDP-glucose(2-) → dTDP-4-dehydro-6-deoxy-alpha-D-glucose(2-) + H2O in the cytosol. DTDPglucose 4, 6-Dehydratase (EC 4.2.1.46), encoded by S9M_RS14595 or S9M_RS14680.
Subsystem: Nucleotide sugar metabolism

- H2O + Lactulose → D-Fructose + D-Galactose in the cytosol. B-galactosidase (Lactulose), encoded by 1157352.3.1783_15.peg or 1157352.3.2503_12.peg or 1157352.3.790_15.peg.
Subsystem: Heparan sulfate degradation

- L-Glutamyl-tRNA(Glu) + H+ + NADPH → L-Glutamate 1-semialdehyde + NADP+ + tRNA (Glu) in the cytosol. glutamyl-tRNA reductase (EC 1.2.1.70), no gene assigned.
- ATP + L-glutamate + tRNA (Glu) → AMP + L-Glutamyl-tRNA(Glu) + Diphosphate in the cytosol. Glutamyl-tRNA synthetase (EC 6.1.1.17), encoded by S9M_RS04430.
Subsystem: tRNA Charging

- GTP + H2O → 7,8-dihydroneopterin 3-triphosphate(4-) + Formate + H+ in the cytosol. GTP Cyclohydrolase I (EC 3.5.4.16), encoded by 1157352.3.3083_1.peg.
Subsystem: Tetrahydrobiopterin metabolism

- CO2 + H2O ⇌ H+ + Bicarbonate in the cytosol. Carboxylic Acid Dissociation (EC 4.2.1.1), no gene assigned.
Subsystem: Miscellaneous

- H2O + selenomethionine ⇌ 2-Oxobutanoate + Methaneselenol + Ammonium in the cytosol. Cystathionine Gamma-Lyase (EC 4.4.1.1), encoded by 1157352.3.280.peg.
- ATP + H2O + Selenide → AMP + phosphate + Selenophosphate in the cytosol. Selenophosphate Synthase (EC 2.7.9.3), encoded by S9M_RS16040.
Subsystem: Selenoamino acid metabolism

- H2O + Isochorismate → 2,3-Dihydro-2,3-dihydroxybenzoate + Pyruvate in the cytosol. isochorismatase (EC 3.3.2.1), encoded by S9M_RS19560.
Subsystem: Biosynthesis of siderophore group nonribosomal peptides

- H+ + Oxaloacetate → CO2 + Pyruvate in the cytosol. Oxaloacetate Decarboxylase (EC 1.1.1.38, 1.1.1.40, 4.1.1.-, 4.1.1.3), encoded by S9M_RS04150 or S9M_RS04190 or S9M_RS04185 or S9M_RS04145.
- ATP + D-glycerate → 3-Phospho-D-glycerate + ADP + H+ in the cytosol. ATP:(R)-Glycerate 3-Phosphotransferase Ec:2.7.1.31, encoded by S9M_RS16400.
Subsystem: Unassigned

- H2O + Diphosphate → H+ + 2 phosphate in the cytosol. Inorganic Diphosphatase (EC 3.6.1.1), encoded by S9M_RS11915.
Subsystem: Oxidative phosphorylation

- ATP + Lipoate ⇌ lipoyl-AMP(1-) + Diphosphate in the cytosol. RE1944 (EC 2.3.1.65), encoded by S9M_RS16840 or S9M_RS07220.
Subsystem: Lipoate metabolism

- dTDP-4-dehydro-6-deoxy-L-mannose(2-) + H+ + NADPH ⇌ dTDP-L-rhamnose + NADP+ in the cytosol. dTDP-4-dehydrorhamnose reductase, reversible (EC 1.1.1.133), encoded by S9M_RS14675.
Subsystem: Lipopolysaccharide biosynthesis

- H2O + Peptide-L-methionine + Oxidized thioredoxin ⇌ Peptide-L-methionine (R)-S-oxide + Reduced thioredoxin in the cytosol. Peptide-methionine thioredoxin-disulfide S-oxidoreductase, encoded by S9M_RS19890.
Subsystem: Others

- H+ + NADPH + Oxidized thioredoxin ⇌ NADP+ + Reduced thioredoxin in the cytosol. Thioredoxin reductase (EC 1.8.1.9), encoded by S9M_RS18325 or S9M_RS10610.
Subsystem: Sulfur metabolism